One subsystem of AGORA2 Cutibacterium acnes HL087PA2, a genome-scale metabolic model of Cutibacterium acnes HL087PA2, version 2.01: 34 reactions and 54 genes.

1. 6-phospho-beta-glucosidase, EC 3.2.1.86
   Water + Salicin 6-phosphate => 2-(Hydroxymethyl)phenol + D-Glucose 6-phosphate  (cytosol)
   Genes: HMPREF9580_RS02760 or WP_002515923.1 or WP_002541573.1 or HMPREF9580_RS04665

2. alpha-D-Glucose 6-phosphate ketol-isomerase, EC 5.3.1.9
   D-Glucose 6-phosphate <=> beta-D-glucose 6-phosphate  (cytosol)
   Genes: WP_002516362.1 or HMPREF9580_RS09325

3. beta-D-Glucose 6-phosphate ketol-isomerase, EC 5.3.1.9
   beta-D-glucose 6-phosphate <=> D-Fructose 6-phosphate  (cytosol)
   Genes: WP_002516362.1 or HMPREF9580_RS09325

4. Phosphofructokinase, EC 2.7.1.11
   ATP + D-Fructose 6-phosphate => ADP + D-Fructose 1,6-bisphosphate + proton  (cytosol)
   Genes: 765082.3.181_24.peg or 765082.3.1853_22.peg

5. Fructose-Bisphosphate Aldolase, EC 4.1.2.13
   D-Fructose 1,6-bisphosphate <=> Dihydroxyacetone phosphate + Glyceraldehyde 3-phosphate  (cytosol)
   Genes: 765082.3.490_4.peg or 765082.3.502_5.peg

6. Triose-Phosphate Isomerase, EC 5.3.1.1
   Dihydroxyacetone phosphate <=> Glyceraldehyde 3-phosphate  (cytosol)
   Genes: 765082.3.1058_45.peg

7. Glyceraldehyde-3-Phosphate Dehydrogenase, EC 1.2.1.12, 1.2.1.59
   Glyceraldehyde 3-phosphate + Nicotinamide adenine dinucleotide + hydrogenphosphate <=> 3-Phospho-D-glyceroyl phosphate + proton + Nicotinamide adenine dinucleotide - reduced  (cytosol)
   Genes: 765082.3.1056_11.peg

8. Diphosphoglyceromutase, EC 5.4.2.4
   3-Phospho-D-glyceroyl phosphate <=> 2,3-bisphosphonato-D-glycerate(5-) + proton  (cytosol)
   Genes: WP_002516528.1

9. Phosphoglycerate Kinase, EC 2.7.2.3
   3-Phospho-D-glycerate + ATP <=> 3-Phospho-D-glyceroyl phosphate + ADP  (cytosol)
   Genes: 765082.3.1057_30.peg

10. Pyrophosphate--fructose 6-phosphate 1-phosphotransferase, beta subunit (EC 2.7.1.90)
   D-Fructose 6-phosphate + Diphosphate => D-Fructose 1,6-bisphosphate + proton + hydrogenphosphate  (cytosol)
   Genes: 765082.3.1332_26.peg

11. Glucose-6-Phosphate Isomerase, EC 5.3.1.9
   D-Glucose 6-phosphate <=> D-Fructose 6-phosphate  (cytosol)
   Genes: 765082.3.390_27.peg

12. Phosphoglucomutase, EC 5.4.2.2, 5.4.2.5, 5.4.2.8
   D-Glucose 1-phosphate <=> D-Glucose 6-phosphate  (cytosol)
   Genes: HMPREF9580_RS04860

13. Salicin 6 phosphate glucohydrolase, EC 3.2.1.86
   Water + Salicin 6-phosphate => 2-(Hydroxymethyl)phenol + beta-D-glucose 6-phosphate  (cytosol)
   Genes: (HMPREF9580_RS04665 or WP_002541573.1 or WP_002515923.1 or HMPREF9580_RS02760) or (WP_002515923.1 or HMPREF9580_RS02760 or WP_002541573.1 or HMPREF9580_RS04665)

14. Arbutin 6-phosphate glucohydrolase, EC 3.2.1.86
   Arbutin 6-phosphate + Water => D-Glucose 6-phosphate + Hydroquinone  (cytosol)
   Genes: HMPREF9580_RS02760 or WP_002515923.1 or HMPREF9580_RS04665 or WP_002541573.1

15. Arbutin 6-phosphate glucohydrolase, EC 3.2.1.86
   Arbutin 6-phosphate + Water => beta-D-glucose 6-phosphate + Hydroquinone  (cytosol)
   Genes: (WP_002515923.1 or HMPREF9580_RS02760 or WP_002541573.1 or HMPREF9580_RS04665) or (HMPREF9580_RS04665 or WP_002541573.1 or HMPREF9580_RS02760 or WP_002515923.1)

16. alcohol dehydrogenase (ethanol), EC 1.1.1.1, 1.1.1.71
   Ethanol + Nicotinamide adenine dinucleotide <=> Acetaldehyde + proton + Nicotinamide adenine dinucleotide - reduced  (cytosol)
   Genes: (HMPREF9580_RS05020 or HMPREF9580_RS08935 or HMPREF9580_RS02925 or WP_002515577.1 or HMPREF9580_RS00460 or WP_002516672.1) or (HMPREF9580_RS05020 or WP_002515577.1 or HMPREF9580_RS02925 or HMPREF9580_RS08935 or HMPREF9580_RS00460 or WP_002516672.1)

17. Aldehyde Dehydrogenase (Acetaldehyde, NAD), EC 1.2.1.3, 1.2.1.5
   Acetaldehyde + Water + Nicotinamide adenine dinucleotide => Acetate + 2 proton + Nicotinamide adenine dinucleotide - reduced  (cytosol)
   Genes: WP_002516030.1

18. Acetyl Coenzyme A Synthetase, EC 6.2.1.1
   Acetate + ATP + Coenzyme A => Acetyl-CoA + AMP + Diphosphate  (cytosol)
   Genes: HMPREF9580_RS05830 or HMPREF9580_RS05835 or HMPREF9580_RS12180

19. 6-phospho-beta-glucosidase, EC 3.2.1.86
   6-Phospho-beta-D-glucosyl-(1,4)-D-glucose + Water => D-Glucose 6-phosphate + D-glucose  (cytosol)
   Genes: (WP_002541573.1 or HMPREF9580_RS04665 or WP_002515923.1 or HMPREF9580_RS02760) or (HMPREF9580_RS04665 or WP_002541573.1 or HMPREF9580_RS02760 or WP_002515923.1)

20. aldose 1-epimerase (glucose), reversible, EC 5.1.3.3
   beta D-glucose <=> D-glucose  (cytosol)
   Genes: WP_002519486.1 or WP_002515534.1 or HMPREF9580_RS05325

21. Hexokinase (D-Glucose:ATP), EC 2.7.1.1, 2.7.1.2
   ATP + D-glucose => ADP + D-Glucose 6-phosphate + proton  (cytosol)
   Genes: WP_002515305.1

22. Enolase, EC 4.2.1.11
   D-Glycerate 2-phosphate <=> Water + Phosphoenolpyruvate  (cytosol)
   Genes: 765082.3.2323_3.peg

23. Pyruvate Kinase, EC 2.7.1.40
   ADP + proton + Phosphoenolpyruvate => ATP + Pyruvate  (cytosol)
   Genes: 765082.3.1014_36.peg

24. Pyruvate,phosphate dikinase., EC 2.7.9.1
   ATP + hydrogenphosphate + Pyruvate => AMP + proton + Phosphoenolpyruvate + Diphosphate  (cytosol)
   Genes: HMPREF9580_RS09000 or WP_002516208.1

25. fructose-1-phosphate kinase, EC 2.7.1.56
   ATP + D-Fructose 1-phosphate => ADP + D-Fructose 1,6-bisphosphate + proton  (cytosol)
   Genes: (unknown gene and (WP_002515850.1 or HMPREF9580_RS02335)) or (WP_002515823.1 or HMPREF9580_RS03360 or HMPREF9580_RS09915 or WP_002518187.1)

26. glucose-1-phosphate adenylyltransferase, EC 2.7.7.27
   ATP + D-Glucose 1-phosphate + proton => ADP alpha-D-glucoside(2-) + Diphosphate  (cytosol)
   Genes: (WP_002515129.1 or HMPREF9580_RS08275) and unknown gene

27. ATPD-glucose 6-phosphotransferase, EC 2.7.1.1
   ATP + beta D-glucose => ADP + beta-D-glucose 6-phosphate + proton  (cytosol)
   Genes: WP_002515305.1

28. Bifurcating L-Lactate Dehydrogenase
   L-lactate [cytosol] + Nicotinamide adenine dinucleotide [cytosol] => proton [extracellular space] + Nicotinamide adenine dinucleotide - reduced [cytosol] + Pyruvate [cytosol]

29. pyruvate dehydrogenase (dihydrolipoamide dehydrogenase), EC 1.8.1.4
   dihydrolipoamide + Nicotinamide adenine dinucleotide => proton + lipoamide + Nicotinamide adenine dinucleotide - reduced  (cytosol)
   Genes: HMPREF9580_RS11115 or (HMPREF9580_RS04255 or HMPREF9580_RS00395)

30. 3-Phospho-D-erythronate hydro-lyase
   3-Phospho-D-erythronate <=> Water + Phosphoenol-4-deoxy-3-tetrulosonate  (cytosol)
   Genes: WP_002515608.1 or HMPREF9580_RS05870

31. Phosphofructokinase, EC 2.7.1.11
   ATP + D-Tagatose 6-phosphate => ADP + proton + D-Tagatose 1,6-biphosphate  (cytosol)
   Genes: (unknown gene and (WP_002515850.1 or HMPREF9580_RS02335)) or (WP_032507692.1 or HMPREF9580_RS02590 or WP_002519750.1) or WP_002516739.1 or (WP_002515823.1 or HMPREF9580_RS03360 or WP_002518187.1 or HMPREF9580_RS09915)

32. Phosphoglycerate Mutase, EC 5.4.2.1, 5.4.2.11, 5.4.2.12
   D-Glycerate 2-phosphate <=> 3-Phospho-D-glycerate  (cytosol)
   Genes: 765082.3.2130_33.peg

33. D-Glycerate-3-phosphate phosphohydrolase
   3-Phospho-D-glycerate + Water => D-glycerate + hydrogenphosphate  (cytosol)
   Genes: HMPREF9580_RS03430

34. D-Glyceraldehyde:NAD+ Oxidoreductase Ec:1.2.1.3
   D-Glyceraldehyde + Water + Nicotinamide adenine dinucleotide <=> D-glycerate + 2 proton + Nicotinamide adenine dinucleotide - reduced  (cytosol)
   Genes: WP_002516030.1

Subsystem: Glycolysis/gluconeogenesis